Klebsiella_pneumoniae_subsp._pneumoniae_HS11286_Metacyc (JunGeng/Microbiota-D3): adenine salvage
Organism: Klebsiella pneumoniae subsp. pneumoniae HS11286
3 reactions and 4 genes.

1. adenine phosphoribosyltransferase (ADENPRIBOSYLTRAN-RXN), EC 2.4.2.7
   adenine + 5-phospho-alpha-D-ribose 1-diphosphate → AMP + diphosphate  (system)
   Genes: KPHS_11960 [YP_005225496.1]

2. adenine deaminase (ADENINE-DEAMINASE-RXN), EC 3.5.4.2
   adenine + H+ + H2O → ammonium + hypoxanthine  (system)
   Genes: KPHS_36150 [YP_005227915.1]

3. hypoxanthine phosphoribosyltransferase (HYPOXANPRIBOSYLTRAN-RXN), EC 2.4.2.8
   hypoxanthine + 5-phospho-alpha-D-ribose 1-diphosphate → IMP + diphosphate  (system)
   Genes: KPHS_08600 [YP_005225160.1] or KPHS_09760 [YP_005225276.1]

Genes: KPHS_08600, KPHS_09760, KPHS_11960, KPHS_36150